Sulfur metabolism in Heliobacterium sp. N15.MGS-306
Subsystem of 1637507.0 (lanl/friendlyNets), a genome-scale metabolic model of Heliobacterium sp. N15.MGS-306. It holds 3 reactions and 2 genes.
The model file names no subsystems; reactions are grouped by the subsystem or pathway that their identifiers have in BiGG, VMH, KEGG or MetaCyc, so a group may be only a fragment of its pathway.

1. AMP,sulfite:acceptor oxidoreductase (adenosine-5'-phosphosulfate-forming) (rxn11934_c0), EC 1.8.99.2
   APS + FADH2 => FAD + AMP + 2 H+ + Sulfite  (cytosol)
   Genes: MBC9784390.1

2. adenosine 3',5'-bisphosphate,sulfite:oxidized-thioredoxin oxidoreductase (3'-phosphoadenosine-5'-phosphosulfate -forming) (rxn05239_c0), EC 1.8.4.8
   3-phosphoadenylylsulfate + trdrd => Adenosine 3-5-bisphosphate + H+ + Sulfite + trdox  (cytosol)
   Genes: MBC9785646.1

3. rxn40040_c0
   5 H2O + 8 Cytochrome c3+ + H2S2O3 => 2 Sulfate + 11 H+ + 8 Cytochrome c2+  (cytosol)

Genes: MBC9784390.1, MBC9785646.1